AGORA2 Escherichia coli BL21DE3, a genome-scale metabolic model of Escherichia coli BL21DE3: subsystems with one or two reactions

- ATP + Dimethylallyl diphosphate + proton <=> Isopentenyladenosine-5-triphosphate + Diphosphate in the cytosol. 2-Isopentenyl-diphosphate:ATP delta2-isopentenyltransferase, encoded by WP_000764731.1 or B21_RS15845.
- ADP + Dimethylallyl diphosphate + proton <=> Isopnetenyladenosine-5-diphosphate + Diphosphate in the cytosol. 2-Isopentenyl-diphosphate:ADP delta2-isopentenyltransferase, encoded by B21_RS15845 or WP_000764731.1.
Subsystem: Zeatin biosynthesis

- (Hydroxymethylphenyl)succinyl-CoA + Nicotinamide adenine dinucleotide <=> Benzoylsuccinyl-CoA + proton + Nicotinamide adenine dinucleotide - reduced in the cytosol. (3S)-3-Hydroxyacyl-CoA:NAD+ oxidoreductase, encoded by B21_RS11740 or B21_RS19545.
- 4-Methylmuconolactone <=> 3-Methylmuconolactone in the cytosol. 4-Carboxymethyl-4-methylbut-2-en-1,4-olide methylmutase, encoded by WP_001295318.1.
Subsystem: Toluene degradation

- 3-hydroxypropanoyl-CoA(4-) <=> Water + acryloyl-CoA(4-) in the cytosol. 3-Hydroxypropionyl-CoA hydro-lyase, encoded by (B21_RS11740 or B21_RS19545) or (B21_RS09585 or WP_001069467.1).
Subsystem: Carbon fixation pathways in prokaryotes

- Acyl coenzyme A + 1-Alkenylglycerophosphocholine <=> Choline plasmalogen + Coenzyme A + proton in the cytosol. Acyl-CoA:1-O-alk-1-enyl-glycero-3-phosphocholine 2-O-acyltransferase, encoded by WP_001213837.1.
Subsystem: Ether lipid metabolism

- Biuret + Water <=> Allophanate + Ammonium in the cytosol. biuret amidohydrolase, encoded by B21_RS16380 or WP_000114984.1.
- Biuret + Water + proton <=> Carbon dioxide + Ammonium + Urea in the cytosol. Biuret amidohydrolase, encoded by B21_RS16380 or WP_000114984.1.
Subsystem: Atrazine degradation

- Benzamide [extracellular space] <=> Benzamide [periplasm]. Benzamide diffusion extracellular to periplasm, no gene assigned.
Subsystem: Transport, extracellular

- (3S)-Citryl-CoA <=> Acetyl-CoA + proton + Oxaloacetate in the cytosol. (3S)-citryl-CoA oxaloacetate-lyase (acetyl-CoA-forming), encoded by WP_000478709.1 or B21_RS05820.
Subsystem: C5-branched dibasic acid metabolism

- 2 Ferrocytochrome C + Hydrogen peroxide + 2 proton => 2 Ferricytochrome c + 2 Water in the cytosol. Cytochrome c peroxidase (EC 1.11.1.5), encoded by WP_000784827.1.
- Water + Diphosphate => proton + 2 hydrogenphosphate in the cytosol. Inorganic Diphosphatase (EC 3.6.1.1), encoded by B21_RS21565 or WP_000055072.1.
Subsystem: Oxidative phosphorylation

- 25(S)-trihydroxycoprostanoyl-CoA + Nicotinamide adenine dinucleotide <=> 3a,7a-Dihydroxy-5b-24-oxocholestanoyl-CoA + proton + Nicotinamide adenine dinucleotide - reduced in the cytosol. 3alpha,7alpha,24-trihydroxy-5beta-cholestanoyl-CoA oxidoreductase (NAD), encoded by B21_RS11740 or B21_RS19545.
- 11-deoxycorticosterone <=> 20-Hydroxy-3-oxopregn-4-en-21-al in the cytosol. 11-Deoxycorticosterone ketol-isomerase, encoded by WP_000700894.1 or B21_RS13835.
Subsystem: Steroid metabolism

- Water + Isochorismate => 2,3-Dihydro-2,3-dihydroxybenzoate + Pyruvate in the cytosol. isochorismatase (EC 3.3.2.1), encoded by B21_RS02845 or (B21_RS19435 or WP_000891621.1 or WP_001007155.1).
- 2,3-Dihydro-2,3-dihydroxybenzoate + Nicotinamide adenine dinucleotide <=> 2,3-Dihydroxybenzoate + proton + Nicotinamide adenine dinucleotide - reduced in the cytosol. 2,3-dihydro-2,3-dihydroxybenzoate dehydrogenase (EC 1.3.1.28), encoded by B21_RS02850.
Subsystem: Biosynthesis of siderophore group nonribosomal peptides

- CDP-4-dehydro-3-6-dideoxy-D-glucose + Water + Nicotinamide adenine dinucleotide <=> CDP-4-dehydro-6-deoxy-D-glucose + proton + Nicotinamide adenine dinucleotide - reduced in the cytosol. CDP-4-dehydro-3,6-dideoxy-D-glucose:NAD+ 3-oxydoreductase, encoded by WP_000667062.1 or WP_000643325.1.
- CDP-4-dehydro-3-6-dideoxy-D-glucose + Water + Nicotinamide adenine dinucleotide phosphate <=> CDP-4-dehydro-6-deoxy-D-glucose + proton + Nicotinamide adenine dinucleotide phosphate - reduced in the cytosol. CDP-4-dehydro-3,6-dideoxy-D-glucose:NADP+ 3-oxydoreductase, encoded by WP_000667062.1 or WP_000643325.1.
Subsystem: Polyketide sugar unit biosynthesis

- 2,3-Dimethylmalate <=> Propionate + Pyruvate in the cytosol. 2,3-Dimethylmalate pyruvate-lyase, encoded by WP_000639996.1.
Subsystem: Nicotine degradation

- 2-Oxoglutarate + Gibberellin A9 + O2 <=> Carbon dioxide + Gibberellin A4 + Succinate in the cytosol. (Gibberellin-9),2-oxoglutarate:oxygen oxidoreductase (3beta-hydroxylating), encoded by WP_000004024.1.
- 2-Oxoglutarate + Gibberellin 20 + O2 => Carbon dioxide + Gibberellin 1 + Succinate in the cytosol. (Gibberellin-20),2-oxoglutarate:oxygen oxidoreductase (3beta-hydroxylating), encoded by WP_000004024.1.
Subsystem: Diterpenoid biosynthesis

- Water + Lactulose => D-Fructose + D-Galactose in the cytosol. B-galactosidase (Lactulose), encoded by 469008.4.3424_12.peg.
Subsystem: Heparan sulfate degradation

- L-Glutamyl-tRNA(Glu) + proton + Nicotinamide adenine dinucleotide phosphate - reduced => L-Glutamate 1-semialdehyde + Nicotinamide adenine dinucleotide phosphate + tRNA (Glu) in the cytosol. glutamyl-tRNA reductase (EC 1.2.1.70), encoded by B21_RS06325 or WP_001295619.1.
- ATP + L-glutamate + tRNA (Glu) => AMP + L-Glutamyl-tRNA(Glu) + Diphosphate in the cytosol. Glutamyl-tRNA synthetase (EC 6.1.1.17), encoded by B21_RS11970.
Subsystem: tRNA Charging

- gibberellin A1(1-) + Water => GA2 + D-Galactose in the cytosol. Beta-Galactosidase (EC 3.2.1.23), encoded by WP_000177906.1 or B21_RS01575.
Subsystem: Glycosphingolipid metabolism

- 5(S)-HPETE(1-) + 2 Reduced glutathione => 5(S)-HETE + Oxidized glutathione + Water in the cytosol. Glutathione Peroxidase (EC 1.11.1.9), encoded by WP_001154168.1 or B21_RS08815.
Subsystem: Arachidonic acid metabolism

- 3a,7a-Dihydroxy-5b-24-oxocholestanoyl-CoA + Coenzyme A => chenodeoxycholoyl coenzyme a + Propanoyl-CoA in the cytosol. Propanoyl Coenzyme A C-Acyltransferase cytosolic, encoded by B21_RS01565 or B21_RS10230 or WP_001320653.1.
- Nicotinamide adenine dinucleotide + 5beta-cholestane-3alpha,7alpha,26-triol <=> proton + Nicotinamide adenine dinucleotide - reduced + 3alpha,7alpha-dihydroxy-5beta-cholestan-26-al in the cytosol. Alcohol Dehydrogenase Bile Acid Biosynthesis, encoded by B21_RS18005 or WP_001301151.1 or WP_001058802.1 or B21_RS21770 or B21_RS01485 or WP_000645220.1 or B21_RS06480 or B21_RS07645.
Subsystem: Bile acid synthesis

- L-cysteate(1-) + proton => Carbon dioxide + Taurine in the cytosol. 3-Sulfoalanine Carboxy-Lyase (EC 4.1.1.15, 4.1.1.29), encoded by WP_001300904.1 or WP_000978645.1.
- L-arginine + Taurine <=> Ornithine + Taurocyamine in the cytosol. L-arginine:taurine amidinotransferase, encoded by B21_RS00045 or B21_RS12235 or B21_RS04265 or WP_000130189.1 or B21_RS20095.
Subsystem: Taurine and hypotaurine metabolism

- Protein serine <=> [Protein]-D-serine in the cytosol. [Protein]-L-serine epimerase, encoded by B21_RS20195 or WP_000201820.1.
- ATP + Protein histidine => ADP + proton + Protein N-pros-phosphohistidine in the cytosol. ATP:protein-L-histidine N(pi)-phosphotransferase, encoded by B21_RS15530 or B21_RS11520 or WP_000095707.1.
Subsystem: Histone phosphorylation

- cis-2-Methyl-5-isopropylhexa-2,5-dienal + Water + Nicotinamide adenine dinucleotide <=> cis-2-Methyl-5-isopropylhexa-2,5-dienoic acid + 2 proton + Nicotinamide adenine dinucleotide - reduced in the cytosol. cis-2-Methyl-5-isopropylhexa-2,5-dienal dehydrogenase, encoded by B21_RS17140 or WP_000799969.1.
- Water + Nicotinamide adenine dinucleotide + trans-2-Methyl-5-isopropylhexa-2,5-dienal <=> 2 proton + Nicotinamide adenine dinucleotide - reduced + trans-2-Methyl-5-isopropylhexa-2,5-dienoic acid in the cytosol. trans-2-Methyl-5-isopropylhexa-2,5-dienal dehydrogenase, encoded by B21_RS17140 or WP_000799969.1.
Subsystem: Limonene and pinene degradation

- 2-Methylnaphthalene + Fumarate => Naphthyl-2-methyl-succinic acid in the cytosol. Spore photoproduct lyase (EC 4.1.99.-), encoded by WP_001076997.1.
- Naphthyl-2-methyl-succinic acid + Succinyl-CoA <=> Naphthyl-2-methyl-succinyl-CoA + Succinate in the cytosol. Acetyl-CoA:acetoacetyl-CoA transferase, alpha subunit (EC 2.8.3.8) (EC 2.8.3.-), encoded by (B21_RS11150 or B21_RS08725) and (B21_RS08725 or B21_RS11145).
Subsystem: Naphthalene degradation

- Ornithine <=> D-ornithinium(1+) in the cytosol. Ornithine racemase, encoded by B21_RS11740 or B21_RS19545.
Subsystem: D-Arginine and D-ornithine metabolism

- (Z)-Phenylacetaldehyde oxime <=> Benzyl cyanide + Water in the cytosol. (Z)-phenylacetaldehyde-oxime hydro-lyase, encoded by B21_RS06220 or B21_RS20655.
Subsystem: Cyanoamino acid metabolism

- Water + pantetheine => cysteaminium + (R)-Pantothenate in the cytosol. (R)-Pantetheine Amidohydrolase (EC 3.5.1.92), encoded by WP_000368506.1 or B21_RS08990.
- N-[(R)-pantothenoyl]-L-cysteinate + ATP <=> N-((R)-4-Phosphopantothenoyl)-L-cysteine + ADP + proton in the cytosol. ATP:Pantothenate 4-Phosphotransferase (EC 2.7.1.33), encoded by B21_RS20230.
Subsystem: CoA catabolism

- ATP + Lipoate <=> lipoyl-AMP(1-) + Diphosphate in the cytosol. RE1944 (EC 2.3.1.65), encoded by B21_RS22510 or B21_RS22505.
Subsystem: Lipoate metabolism

- Water + Sedoheptulose 1,7-bisphosphate => hydrogenphosphate + Sedoheptulose 7-phosphate in the cytosol. Sedoheptulose 1,7-bisphosphate 1-phosphohydrolase, encoded by B21_RS10150.
Subsystem: Carbon fixation in photosynthetic organisms

- S-Adenosyl-L-methionine + Phospholipid olefinic fatty acid <=> S-Adenosyl-L-homocysteine + proton + Phospholipid methylene fatty acid in the cytosol. S-Adenosyl-L-methionine:unsaturated-phospholipid methyltransferase, encoded by B21_RS19490.
Subsystem: Isoquinoline alkaloid biosynthesis

- Water + Se-Adenosylselenohomocysteine => Adenosine + Selenohomocysteine in the cytosol. Se-Adenosylselenohomocysteine Hydrolase (EC 3.3.1.1), encoded by B21_RS19435 or WP_000891621.1 or WP_001007155.1.
- ATP + Water + Selenide => AMP + hydrogenphosphate + Selenophosphate in the cytosol. Selenophosphate Synthase (EC 2.7.9.3), encoded by B21_RS09090 or (WP_000371928.1 or WP_001301291.1).
Subsystem: Selenoamino acid metabolism